Cardiolipin Biosynthesis CL(a-13:0/a-21:0/i-19:0/i-16:0) (SMP0044855, PW045759)

Organism: Homo sapiens
Category: Disease

Summary
Cardiolipin (CL) is an important component of the inner mitochondrial membrane where it constitutes about 20% of the total lipid composition. It is essential for the optimal function of numerous enzymes that are involved in mitochondrial energy metabolism. (Wikipedia) Cardiolipin biosynthesis occurs mainly in the mitochondria, but there also exists an alternative synthesis route for CDP-diacylglycerol that takes place in the endoplasmic reticulum. This second route may supplement this pathway. All membrane-localized enzymes are coloured dark green in the image. First, dihydroxyacetone phosphate (or glycerone phosphate) from glycolysis is used by the cytosolic enzyme glycerol-3-phosphate dehydrogenase [NAD(+)] to synthesize sn-glycerol 3-phosphate. Second, the mitochondrial outer membrane enzyme glycerol-3-phosphate acyltransferase esterifies an acyl-group to the sn-1 position of sn-glycerol 3-phosphate to form 1-acyl-sn-glycerol 3-phosphate (lysophosphatidic acid or LPA). Third, the enzyme 1-acyl-sn-glycerol-3-phosphate acyltransferase converts LPA into phosphatidic acid (PA or 1,2-diacyl-sn-glycerol 3-phosphate) by esterifying an acyl-group to the sn-2 position of the glycerol backbone. PA is then transferred to the inner mitochondrial membrane to continue cardiolipin synthesis. Fourth, magnesium-dependent phosphatidate cytidylyltransferase catalyzes the conversion of PA into CDP-diacylglycerol. Fifth, CDP-diacylglycerol--glycerol-3-phosphate 3-phosphatidyltransferase synthesizes phosphatidylglycerophosphate (PGP). Sixth, phosphatidylglycerophosphatase and protein-tyrosine phosphatase dephosphorylates PGP to form phosphatidylglycerol (PG). Last, cardiolipin synthase catalyzes the synthesis of cardiolipin by transferring a phosphatidyl group from a second CDP-diacylglycerol to PG. It requires a divalent metal cation cofactor. Newly synthesized cardiolipins undergo remodeling, a process carried out by the enzyme tafazzin. A mutated tafazzin gene disrupts this post-synthetic remodeling and causes Barth syndrome (BTHS), an X-linked human disease (PMID: 16973164). BTHS patients seem to lack acyl specificity and consequently, many potential cardiolipin species can exist (PMID: 16226238).

Proteins
Phosphatidate cytidylyltransferase 2 (CDS2, O95674); Cardiolipin synthase (CRLS1, Q9UJA2); CDP-diacylglycerol--glycerol-3-phosphate 3-phosphatidyltransferase, mitochondrial (PGS1, Q32NB8); Glycerol-3-phosphate acyltransferase 1, mitochondrial (GPAM, Q9HCL2); Glycerol-3-phosphate dehydrogenase [NAD(+)], cytoplasmic (GPD1, P21695); Phosphatidylglycerophosphatase and protein-tyrosine phosphatase 1 (PTPMT1, Q8WUK0); 1-acyl-sn-glycerol-3-phosphate acyltransferase epsilon (AGPAT5, Q9NUQ2)

Metabolites
Anteisoheneicosanoyl-CoA; Anteisotridecanoyl-CoA; CDP-DG(a-13:0/a-21:0); CDP-DG(i-19:0/i-16:0); CL(a-13:0/a-21:0/i-19:0/i-16:0); Coenzyme A; Cytidine monophosphate; Cytidine triphosphate; Dihydroxyacetone phosphate; Glycerol 3-phosphate; Hydrogen Ion; LPA(a-13:0/0:0); NAD; NADH; PA(a-13:0/a-21:0); PG(a-13:0/a-21:0); PGP(a-13:0/a-21:0); Phosphate; Pyrophosphate; Water

Steps
1. NADH + Dihydroxyacetone phosphate + Hydrogen Ion => NAD + Glycerol 3-phosphate; catalysed by Glycerol-3-phosphate dehydrogenase [NAD(+)], cytoplasmic (GPD1)
2. Anteisotridecanoyl-CoA + Glycerol 3-phosphate => Coenzyme A + LPA(a-13:0/0:0); catalysed by Glycerol-3-phosphate acyltransferase 1, mitochondrial (GPAM)
3. Anteisoheneicosanoyl-CoA + LPA(a-13:0/0:0) => Coenzyme A + PA(a-13:0/a-21:0); catalysed by 1-acyl-sn-glycerol-3-phosphate acyltransferase epsilon (AGPAT5)
4. Cytidine triphosphate + PA(a-13:0/a-21:0) => CDP-DG(a-13:0/a-21:0) + Pyrophosphate; catalysed by Phosphatidate cytidylyltransferase 2 (CDS2); EC 2.7.7.41
5. CDP-DG(a-13:0/a-21:0) + Glycerol 3-phosphate => Cytidine monophosphate + PGP(a-13:0/a-21:0); catalysed by CDP-diacylglycerol--glycerol-3-phosphate 3-phosphatidyltransferase, mitochondrial (PGS1); EC 2.7.8.5
6. PGP(a-13:0/a-21:0) + Water => PG(a-13:0/a-21:0) + Phosphate; catalysed by Phosphatidylglycerophosphatase and protein-tyrosine phosphatase 1 (PTPMT1)
7. PG(a-13:0/a-21:0) + CDP-DG(i-19:0/i-16:0) => Cytidine monophosphate + CL(a-13:0/a-21:0/i-19:0/i-16:0); catalysed by Cardiolipin synthase (CRLS1)

Linked pathways
Glycolysis via Dihydroxyacetone phosphate

References
PMID 16678169, PMID 21173190, PMID 22409430, PMID 18238778, PMID 16460752, PMID 24549054, PMID 7772607, PMID 14702039, PMID 17974005